EhepatopenaeiTH1 (maureencarey/paradigm): Membrane Lipid Metabolism
Organism: an organism or community that the file does not name
8 reactions.
The model file names no subsystems; reactions are grouped by the subsystem or pathway that their identifiers have in BiGG, VMH, KEGG or MetaCyc, so a group may be only a fragment of its pathway.

1. 3-hydroxyacyl-CoA dehydrogenase (3-oxohexadecanoyl-CoA) (HACD7), EC 1.1.1.35, 1.1.1.211
   3-Oxohexadecanoyl-CoA + H+ + NADH -> (S)-3-Hydroxyhexadecanoyl-CoA + NAD+  (cytosol)

2. 3-hydroxyacyl-CoA dehydrogenase (3-oxododecanoyl-CoA) (HACD5), EC 1.1.1.35, 1.1.1.211
   3-Oxododecanoyl-CoA + H+ + NADH -> (S)-3-Hydroxydodecanoyl-CoA + NAD+  (cytosol)

3. 3-hydroxyacyl-CoA dehydrogenase (3-oxodecanoyl-CoA) (HACD4), EC 1.1.1.35, 1.1.1.211
   3-Oxodecanoyl-CoA + H+ + NADH -> (S)-3-Hydroxydecanoyl-CoA + NAD+  (cytosol)

4. 3-hydroxyacyl-CoA dehydrogenase (3-oxotetradecanoyl-CoA) (HACD6), EC 1.1.1.35, 1.1.1.211
   3-Oxotetradecanoyl-CoA + H+ + NADH -> (S)-3-Hydroxytetradecanoyl-CoA + NAD+  (cytosol)

5. 3-hydroxyacyl-CoA dehydrogenase (3-oxooctanoyl-CoA) (HACD3), EC 1.1.1.35, 1.1.1.211
   3-Oxooctanoyl-CoA + H+ + NADH -> (S)-3-Hydroxyoctanoyl-CoA + NAD+  (cytosol)

6. 3-hydroxyacyl-CoA dehydrogenase (3-oxooctanoyl-CoA) (HACD3i), EC 1.1.1.35, 1.1.1.211
   (S)-3-Hydroxyoctanoyl-CoA + NAD+ -> 3-Oxooctanoyl-CoA + H+ + NADH  (cytosol)

7. 3-hydroxyacyl-CoA dehydrogenase (3-oxohexanoyl-CoA) (HACD2), EC 1.1.1.35, 1.1.1.211
   3-Oxohexanoyl-CoA + H+ + NADH -> (S)-3-Hydroxyhexanoyl-CoA + NAD+  (cytosol)

8. 3-hydroxyacyl-CoA dehydrogenase (3-oxohexanoyl-CoA) (HACD2i), EC 1.1.1.35, 1.1.1.211
   (S)-3-Hydroxyhexanoyl-CoA + NAD+ -> 3-Oxohexanoyl-CoA + H+ + NADH  (cytosol)